One subsystem of AGORA2 Blautia gnavus ERR2221233, a genome-scale metabolic model of Blautia gnavus ERR2221233, version 2.01: 6 reactions and 9 genes.

1. Glyoxylate Oxidase
   glyoxylate + H2O + NAD+ => 2 H+ + NADH + oxalate(2-)  (cytosol)
   Genes: ERR2221233.contigs.RAST.CDS.106 or ERR2221233.contigs.RAST.CDS.860

2. lacaldehyde reductase (S-propane-1,2-diol forming), EC 1.1.1.77
   H+ + (S)-lactaldehyde + NADH <=> (S)-propane-1,2-diol + NAD+  (cytosol)
   Genes: ERR2221233.contigs.RAST.CDS.3048

3. Phosphoglycolate Phosphatase, EC 3.1.3.18
   2-phosphonatoglycolate(3-) + H2O => glycolate + phosphate  (cytosol)
   Genes: ERR2221233.contigs.RAST.CDS.1690 or ERR2221233.contigs.RAST.CDS.1619 or ERR2221233.contigs.RAST.CDS.203

4. L(+)-tartrate dehydratase, EC 4.2.1.32
   L-tartrate => H2O + Oxaloacetate  (cytosol)
   Genes: ERR2221233.contigs.RAST.CDS.403 or ERR2221233.contigs.RAST.CDS.404

5. tartronate semialdehyde reductase irreversible
   2-Hydroxy-3-oxopropanoate + H+ + NADH => D-glycerate + NAD+  (cytosol)
   Genes: ERR2221233.contigs.RAST.CDS.1659

6. tartronate semialdehyde reductase, NADP, EC 1.1.1.60
   2-Hydroxy-3-oxopropanoate + H+ + NADPH <=> D-glycerate + NADP+  (cytosol)
   Genes: ERR2221233.contigs.RAST.CDS.1659

Genes: ERR2221233.contigs.RAST.CDS.106, ERR2221233.contigs.RAST.CDS.860, ERR2221233.contigs.RAST.CDS.3048, ERR2221233.contigs.RAST.CDS.1690, ERR2221233.contigs.RAST.CDS.1619, ERR2221233.contigs.RAST.CDS.203, ERR2221233.contigs.RAST.CDS.403, ERR2221233.contigs.RAST.CDS.404, ERR2221233.contigs.RAST.CDS.1659

Subsystem: Glyoxylate and dicarboxylate metabolism